# Secondary bile acid biosynthesis - Francisella philomiragia subsp. philomiragia ATCC 25017
KEGG pathway fph00121
Organism: Francisella philomiragia subsp. philomiragia ATCC 25017 (Prokaryotes > Bacteria > other Gammaproteobacteria > Francisella)
Genes are placed on KEGG's reference pathway by orthology. The organism may not use every step.
Class: Metabolism > Lipid metabolism

The secondary bile acids are derived from the primary bile acids by the enzymatic action of intestinal bacteria through the process of deconjugation and dehydroxylation. The secondary bile acids in humans include deoxycholic acid and lithocholic acid, formed from the 7alpha-dehydroxylation of cholic acid and chenodeoxycholic acid, respectively.

Genes
Fphi_1659: Penicillin V acylase-like protein
